# Cardiolipin Biosynthesis CL(16:0/18:2(9Z,12Z)/22:5(7Z,10Z,13Z,16Z,19Z)/22:5(7Z,10Z,13Z,16Z,19Z)) (SMP0068749, PW069762)

Organism: Mus musculus
Category: Metabolic

## Summary
Cardiolipin (CL) is an important component of the inner mitochondrial membrane where it constitutes about 20% of the total lipid composition. It is essential for the optimal function of numerous enzymes that are involved in mitochondrial energy metabolism (Wikipedia). Cardiolipin biosynthesis occurs mainly in the mitochondria, but there also exists an alternative synthesis route for CDP-diacylglycerol that takes place in the endoplasmic reticulum. This second route may supplement this pathway. All membrane-localized enzymes are coloured dark green in the image. First, dihydroxyacetone phosphate (or glycerone phosphate) from glycolysis is used by the cytosolic enzyme glycerol-3-phosphate dehydrogenase [NAD(+)] to synthesize sn-glycerol 3-phosphate. Second, the mitochondrial outer membrane enzyme glycerol-3-phosphate acyltransferase esterifies an acyl-group to the sn-1 position of sn-glycerol 3-phosphate to form 1-acyl-sn-glycerol 3-phosphate (lysophosphatidic acid or LPA). Third, the enzyme 1-acyl-sn-glycerol-3-phosphate acyltransferase converts LPA into phosphatidic acid (PA or 1,2-diacyl-sn-glycerol 3-phosphate) by esterifying an acyl-group to the sn-2 position of the glycerol backbone. PA is then transferred to the inner mitochondrial membrane to continue cardiolipin synthesis. Fourth, magnesium-dependent phosphatidate cytidylyltransferase catalyzes the conversion of PA into CDP-diacylglycerol. Fifth, CDP-diacylglycerol--glycerol-3-phosphate 3-phosphatidyltransferase synthesizes phosphatidylglycerophosphate (PGP). Sixth, phosphatidylglycerophosphatase and protein-tyrosine phosphatase dephosphorylates PGP to form phosphatidylglycerol (PG). Last, cardiolipin synthase catalyzes the synthesis of cardiolipin by transferring a phosphatidyl group from a second CDP-diacylglycerol to PG. It requires a divalent metal cation cofactor.

## Proteins
Glycerol-3-phosphate acyltransferase 1, mitochondrial (Gpam, Q61586); Phosphatidylglycerophosphatase and protein-tyrosine phosphatase 1 (Ptpmt1, Q66GT5); CDP-diacylglycerol--glycerol-3-phosphate 3-phosphatidyltransferase, mitochondrial (Pgs1, Q8BHF7); Phosphatidate cytidylyltransferase 2 (Cds2, Q99L43); 1-acyl-sn-glycerol-3-phosphate acyltransferase epsilon (Agpat5, Q9D1E8); Cardiolipin synthase (CMP-forming) (Crls1, Q80ZM8); Glycerol-3-phosphate dehydrogenase [NAD(+)], cytoplasmic (Gpd1, P13707)

## Metabolites
CDP-DG(16:0/18:2(9Z,12Z)); CDP-DG(22:5(7Z,10Z,13Z,16Z,19Z)/22:5(7Z,10Z,13Z,16Z,19Z)); CL(16:0/18:2(9Z,12Z)/22:5(7Z,10Z,13Z,16Z,19Z)/22:5(7Z,10Z,13Z,16Z,19Z)); Coenzyme A; Cytidine monophosphate; Cytidine triphosphate; Dihydroxyacetone phosphate; Glycerol 3-phosphate; Hydrogen Ion; LPA(16:0/0:0); Linoleoyl-CoA; NAD; NADH; PA(16:0/18:2(9Z,12Z)); PG(16:0/18:2(9Z,12Z)); PGP(16:0/18:2(9Z,12Z)); Palmityl-CoA; Phosphate; Pyrophosphate; Water

## Reactions
1. NADH + Dihydroxyacetone phosphate + Hydrogen Ion => NAD + Glycerol 3-phosphate; catalyst: Glycerol-3-phosphate dehydrogenase [NAD(+)], cytoplasmic (Gpd1)
2. Palmityl-CoA + Glycerol 3-phosphate => Coenzyme A + LPA(16:0/0:0); catalyst: Glycerol-3-phosphate acyltransferase 1, mitochondrial (Gpam)
3. Linoleoyl-CoA + LPA(16:0/0:0) => Coenzyme A + PA(16:0/18:2(9Z,12Z)); catalyst: 1-acyl-sn-glycerol-3-phosphate acyltransferase epsilon (Agpat5)
4. Transport: PA(16:0/18:2(9Z,12Z)) [Mitochondrial Outer Membrane] => PA(16:0/18:2(9Z,12Z)) [Mitochondrial Inner Membrane]
5. Cytidine triphosphate + PA(16:0/18:2(9Z,12Z)) => CDP-DG(16:0/18:2(9Z,12Z)) + Pyrophosphate; catalyst: Phosphatidate cytidylyltransferase 2 (Cds2); EC 2.7.7.41
6. CDP-DG(16:0/18:2(9Z,12Z)) + Glycerol 3-phosphate => Cytidine monophosphate + PGP(16:0/18:2(9Z,12Z)); catalyst: CDP-diacylglycerol--glycerol-3-phosphate 3-phosphatidyltransferase, mitochondrial (Pgs1); EC 2.7.8.5
7. Water + PGP(16:0/18:2(9Z,12Z)) => PG(16:0/18:2(9Z,12Z)) + Phosphate; catalyst: Phosphatidylglycerophosphatase and protein-tyrosine phosphatase 1 (Ptpmt1)
8. PG(16:0/18:2(9Z,12Z)) + CDP-DG(22:5(7Z,10Z,13Z,16Z,19Z)/22:5(7Z,10Z,13Z,16Z,19Z)) => Cytidine monophosphate + CL(16:0/18:2(9Z,12Z)/22:5(7Z,10Z,13Z,16Z,19Z)/22:5(7Z,10Z,13Z,16Z,19Z)); catalyst: Cardiolipin synthase (CMP-forming) (Crls1)

## Linked pathways
Glycolysis via Dihydroxyacetone phosphate